One subsystem of AGORA2 Streptococcus mitis SK1080, a genome-scale metabolic model of Streptococcus mitis SK1080, version 2.01: 18 reactions and 23 genes.

reaction | equation | compartment | EC | gene rule | PMID
N-Acetylglucosamine Kinase | N-acetyl-D-glucosamine + ATP → N-acetyl-D-glucosamine 6-phosphate(2-) + ADP + proton | cytosol | 2.7.1.59 | - | -
Phosphoacetylglucosamine Mutase | N-acetyl-D-glucosamine 6-phosphate(2-) ⇌ N-Acetyl-D-glucosamine 1-phosphate | cytosol | 5.4.2.3 | HMPREF9957_RS05115 or WP_000033114.1 | -
UDP-N-Acetylglucosamine Diphosphorylase | N-Acetyl-D-glucosamine 1-phosphate + proton + UTP → Diphosphate + UDP-N-acetyl-alpha-D-glucosamine(2-) | cytosol | 2.7.7.23 | 1008453.3.1540_5_4.peg | -
UDP-N-acetylglucosamine 2-epimerase | UDP-N-acetyl-alpha-D-glucosamine(2-) ⇌ UDP-N-acetyl-D-mannosamine | cytosol | 5.1.3.14 | - | -
beta-1,4-N-acetylmannosaminyltransferase | UDP-N-acetyl-D-mannosamine + Undecaprenyl diphospho N-acetyl-glucosamine ⇌ N-Acetyl-beta-D-mannosaminyl-1,4-N-acetyl-D- glucosaminyldiphosphoundecaprenol + proton + UDP | cytosol | 2.4.1.187 | - | -
UDP-N-Acetylglucosamine 4-Epimerase | UDP-N-acetyl-alpha-D-glucosamine(2-) ⇌ UDP-N-acetyl-D-galactosamine(2-) | cytosol | 5.1.3.7 | WP_001156511.1 or HMPREF9957_RS11135 | -
UDP-N-acetylglucosamine 1-carboxyvinyltransferase (EC 2.5.1.7) | Phosphoenolpyruvate + UDP-N-acetyl-alpha-D-glucosamine(2-) ⇌ hydrogenphosphate + UDP-N-acetyl-3-O-(1-carboxyvinyl)-D-glucosamine | cytosol | 2.5.1.7 | HMPREF9957_RS12185 or HMPREF9957_RS05515 or WP_001227078.1 or WP_000358036.1 | -
N-Acetylglucosamine-6-Phosphate Deacetylase | N-acetyl-D-glucosamine 6-phosphate(2-) + Water → Acetate + D-Glucosamine 6-phosphate | cytosol | 3.5.1.25 | HMPREF9957_RS08240 or WP_001134549.1 | -
Glucosamine-6-Phosphate Deaminase | D-Glucosamine 6-phosphate + Water → D-Fructose 6-phosphate + Ammonium | cytosol | 3.5.99.6 | HMPREF9957_RS12000 or WP_000864591.1 | -
Glutamine-Fructose-6-Phosphate Transaminase | D-Fructose 6-phosphate + L-glutamine → D-Glucosamine 6-phosphate + L-glutamate | cytosol | 2.6.1.16 | 1008453.3.332.peg | -
N-acetylmannosamine 6-phosphate epimerase | N-acetyl-D-mannosamine 6-phosphate(2-) ⇌ N-acetyl-D-glucosamine 6-phosphate(2-) | cytosol | 5.1.3.9 | WP_001135655.1 or HMPREF9957_RS06995 | -
UDPglucosamine 4-epimerase | UDP-glucosamine ⇌ UDP-galactosamine | cytosol | - | HMPREF9957_RS11135 or WP_001156511.1 | -
UDPgalactopyranose mutase | UDP-D-galactose(2-) → UDP-D-galacto-1,4-furanose | cytosol | 5.4.99.9 | HMPREF9957_RS08790 or WP_000272520.1 | -
N-Acetylneuraminate 9-Phosphate Pyruvate-Lyase (Pyruvate-Phosphorylating) | N-acetyl-D-mannosamine 6-phosphate(2-) + Water + Phosphoenolpyruvate → N-Acetylneuraminate 9-phosphate + hydrogenphosphate | cytosol | 2.5.1.57 | WP_000003940.1 | -
N-acetylneuraminate synthase | N-acetyl-D-mannosamine + Water + Phosphoenolpyruvate → N-acetylneuraminate + hydrogenphosphate | cytosol | 2.5.1.56, 4.1.3.19 | WP_000003940.1 | -
N-Acetylneuraminate lyase | N-acetylneuraminate → N-acetyl-D-mannosamine + Pyruvate | cytosol | 4.1.3.3 | (HMPREF9957_RS06965 or WP_001281517.1) or (WP_001281517.1 or HMPREF9957_RS06965) | -
N-Acetyl-D-Mannosamine Kinase | N-acetyl-D-mannosamine + ATP → N-acetyl-D-mannosamine 6-phosphate(2-) + ADP + proton | cytosol | 2.7.1.60 | HMPREF9957_RS06960 | -
CMP Sialic Acid Synthase | N-acetylneuraminate + CTP → CMP-N-acetyl-beta-neuraminate(2-) + Diphosphate | cytosol | 2.7.7.43 | HMPREF9957_RS10555 | -

Subsystem: Aminosugar metabolism